Stanieria-Cyanosphaera (paromita98/RECONSTRUCTION-OF-GENOME-SCALE-METABOLIC-MODEL): adenosine deoxyribonucleotides de novo biosynthesis
Organism: Stanieria cyanosphaera
17 reactions and 2 genes.

1. ATP:2'-deoxy-5-hydroxymethylcytidine-5'-diphosphate phosphotransferase, EC 2.7.4.6
   ATP + 2'-Deoxy-5-hydroxymethylcytidine-5'-diphosphate <=> ADP + 2'-Deoxy-5-hydroxymethylcytidine-5'-triphosphate  (cytosol)

2. ATP:UDP phosphotransferase, EC 2.7.4.6
   ATP + UDP <=> ADP + UTP  (cytosol)

3. ATP:GDP phosphotransferase, EC 2.7.4.6
   ATP + GDP <=> ADP + GTP  (cytosol)

4. ATP:nucleoside-diphosphate phosphotransferase, EC 2.7.4.6
   ATP + NDP <=> ADP + NTP  (cytosol)

5. ATP:CDP phosphotransferase, EC 2.7.4.6
   ATP + CDP <=> ADP + CTP  (cytosol)

6. ATP:IDP phosphotransferase, EC 2.7.4.6
   ATP + IDP <=> ADP + ITP  (cytosol)

7. ATP:dTDP phosphotransferase, EC 2.7.4.6
   ATP + dTDP <=> ADP + TTP  (cytosol)

8. ATP:dIDP phosphotransferase, EC 2.7.4.6
   ATP + dIDP <=> ADP + dITP  (cytosol)

9. ATP:dADP phosphotransferase, EC 2.7.4.6
   ATP + dADP <=> ADP + dATP  (cytosol)

10. ATP:dGDP phosphotransferase, EC 2.7.4.6
   ATP + dGDP <=> ADP + dGTP  (cytosol)

11. ATP:dCDP phosphotransferase, EC 2.7.4.6
   ATP + dCDP <=> ADP + dCTP  (cytosol)

12. ATP:dUDP phosphotransferase, EC 2.7.4.6
   ATP + dUDP <=> ADP + dUTP  (cytosol)

13. 2'-Deoxyadenosine 5'-diphosphate:oxidized-thioredoxin 2'-oxidoreductase, EC 1.17.4.1
   ADP + trdrd => H2O + dADP + trdox  (cytosol)
   Genes: NC_019748_1_3769326_3771527 and NC_019748_1_3772495_3773493

14. 2'-Deoxyribonucleoside diphosphate:oxidized-thioredoxin 2'-oxidoreductase, EC 1.17.4.1
   H2O + trdox + 2'-Deoxyribonucleoside diphosphate <=> trdrd + Ribonucleoside diphosphate  (cytosol)
   Genes: NC_019748_1_3769326_3771527 and NC_019748_1_3772495_3773493

15. 2'-Deoxyguanosine 5'-diphosphate:oxidized-thioredoxin 2'-oxidoreductase, EC 1.17.4.1
   GDP + trdrd => H2O + dGDP + trdox  (cytosol)
   Genes: NC_019748_1_3769326_3771527 and NC_019748_1_3772495_3773493

16. 2'-Deoxyuridine 5'-diphosphate:oxidized-thioredoxin 2'-oxidoreductase, EC 1.17.4.1
   UDP + trdrd => H2O + dUDP + trdox  (cytosol)
   Genes: NC_019748_1_3769326_3771527 and NC_019748_1_3772495_3773493

17. 2'-Deoxycytidine diphosphate:oxidized-thioredoxin 2'-oxidoreductase, EC 1.17.4.1
   CDP + trdrd => H2O + dCDP + trdox  (cytosol)
   Genes: NC_019748_1_3769326_3771527 and NC_019748_1_3772495_3773493

Genes: NC_019748_1_3769326_3771527, NC_019748_1_3772495_3773493